One subsystem of v4.1.2 (JBiaggi/GECKO), a genome-scale metabolic model of Yarrowia lipolytica: 12 reactions.

reaction | equation | compartment | EC | gene rule | PMID
TAG transport, ER membrane-lipid particle | triglyceride [endoplasmic reticulum membrane] → triglyceride [lipid particle] | several | - | - | -
TAG transport, ER membrane-lipid particle (reversible) | triglyceride [lipid particle] → triglyceride [endoplasmic reticulum membrane] | several | - | - | -
phosphatidylcholine transport, ER membrane-lipid particle | phosphatidylcholine [endoplasmic reticulum membrane] → phosphatidylcholine [lipid particle] | several | - | - | -
phosphatidylcholine transport, ER membrane-lipid particle (reversible) | phosphatidylcholine [lipid particle] → phosphatidylcholine [endoplasmic reticulum membrane] | several | - | - | -
phosphatidylethanolamine transport, ER membrane-lipid particle | phosphatidylethanolamine [endoplasmic reticulum membrane] → phosphatidylethanolamine [lipid particle] | several | - | - | -
phosphatidylethanolamine transport, ER membrane-lipid particle (reversible) | phosphatidylethanolamine [lipid particle] → phosphatidylethanolamine [endoplasmic reticulum membrane] | several | - | - | -
1-acylglycerophosphocholine transport, ER membrane-lipid particle | 1-acylglycerophosphocholine [endoplasmic reticulum membrane] → 1-acylglycerophosphocholine [lipid particle] | several | - | - | -
1-acylglycerophosphocholine transport, ER membrane-lipid particle (reversible) | 1-acylglycerophosphocholine [lipid particle] → 1-acylglycerophosphocholine [endoplasmic reticulum membrane] | several | - | - | -
1-acylglycerophosphoethanolamine transport, ER membrane-lipid particle | 1-acylglycerophosphoethanolamine [endoplasmic reticulum membrane] → 1-acylglycerophosphoethanolamine [lipid particle] | several | - | - | -
1-acylglycerophosphoethanolamine transport, ER membrane-lipid particle (reversible) | 1-acylglycerophosphoethanolamine [lipid particle] → 1-acylglycerophosphoethanolamine [endoplasmic reticulum membrane] | several | - | - | -
phosphatidate transport, lipid particle-ER membrane | phosphatidate [lipid particle] → phosphatidate [endoplasmic reticulum membrane] | several | - | - | -
phosphatidate transport, lipid particle-ER membrane (reversible) | phosphatidate [endoplasmic reticulum membrane] → phosphatidate [lipid particle] | several | - | - | -

Subsystem: Transport, ER membrane to lipid particle